SRR9206445.asm1 (Gibbons-Lab/2021_microbiome_course_data): Amino acids and related molecules
Organism: an organism or community that the file does not name
18 reactions and 12 genes.
The model file names no subsystems; reactions are grouped by the subsystem or pathway that their identifiers have in BiGG, VMH, KEGG or MetaCyc, so a group may be only a fragment of its pathway.

1. Tetrahydrodipicolinate acetyltransferase (APATi), EC 2.3.1.-, 2.3.1.89
   Acetyl-CoA + H2O + 2,3,4,5-Tetrahydrodipicolinate <-> N Acetyl L 2 amino 6 oxopimelate + CoA  (cytosol)

2. Acetyl L L diaminopimelate aminotransferase (APTA1i)
   N Acetyl L 2 amino 6 oxopimelate + L-Glutamate -> N6 Acetyl LL 2 6 diaminopimelate + 2-Oxoglutarate  (cytosol)
   Genes: k141_82_11

3. N6 acetyl LL 2 6 diaminoheptanedioate amidohydrolase (ADPDA)
   N6 Acetyl LL 2 6 diaminopimelate + H2O <-> LL-2,6-Diaminoheptanedioate + Acetate  (cytosol)

4. Histidinol phosphate transaminase (HSTPTr), EC 2.6.1.9
   L-Glutamate + 3-(Imidazol-4-yl)-2-oxopropyl phosphate <-> 2-Oxoglutarate + L-Histidinol phosphate  (cytosol)
   Genes: k141_127_62

5. Dihydroxy acid dehydratase  2 3 dihydroxy 3 methylpentanoate (DHAD3)
   (R)-2,3-Dihydroxy-3-methylpentanoate -> R 2 Oxo 3 methylpentanoate + H2O  (cytosol)
   Genes: k141_83_28

6. Isoleucine dehydrogenase (ILEDHr), EC 1.4.1.20, 1.4.1.9
   H2O + L-Isoleucine + NAD+ <-> R 2 Oxo 3 methylpentanoate + H+ + NADH + Ammonium  (cytosol)

7. Imidazole glycerol 3 phosphate synthase (IG3PS_1), EC 2.4.2.-, 4.1.3.-
   L-Glutamine + 5-[(5-phospho-1-deoxyribulos-1-ylamino)methylideneamino]-1-(5-phosphoribosyl)imidazole-4-carboxamide -> 5-Amino-1-(5-Phospho-D-ribosyl)imidazole-4-carboxamide + D-erythro-1-(Imidazol-4-yl)glycerol 3-phosphate + L-Glutamate + H+  (cytosol)
   Genes: k141_124_35 or (k141_124_35 and k141_124_37)

8. Imidazoleglycerol phosphate dehydratase (IGPDH_1), EC 4.2.1.19
   D-erythro-1-(Imidazol-4-yl)glycerol 3-phosphate -> H2O + 3-(Imidazol-4-yl)-2-oxopropyl phosphate  (cytosol)
   Genes: k141_127_61

9. Imidazolonepropionase (IZPN_1), EC 3.5.2.7
   4-Imidazolone-5-propanoate + H2O -> N-Formimidoyl-L-glutamate  (cytosol)
   Genes: k141_3_17

10. L methionine S oxide reductase  trdrd (METSR_S1), EC 1.8.4.13, 1.8.4.14
   L Methionine S oxide + Reduced thioredoxin -> H2O + L-Methionine + Oxidized thioredoxin  (cytosol)
   Genes: k141_39_13

11. L methionine R oxide  H2O2 (METSR_R2)
   Hydrogen peroxide + L-Methionine -> H2O + L methionine R oxide  (cytosol)
   Genes: k141_39_13

12. L methionine R oxide reductase  trdrd (METSR_R1)
   L methionine R oxide + Reduced thioredoxin -> H2O + L-Methionine + Oxidized thioredoxin  (cytosol)
   Genes: k141_39_13

13. Phosphoribosyl AMP cyclohydrolase (PRAMPC_1), EC 3.5.4.19
   H2O + 1-(5-Phosphoribosyl)-AMP -> 1-(5-Phosphoribosyl)-5-[(5-phosphoribosylamino)methylideneamino]imidazole-4-carboxamide  (cytosol)
   Genes: k141_124_34

14. 5 deoxyribos 5 ylhomocysteinase (RHCYS), EC 4.4.1.21
   H2O + S-Ribosyl-L-homocysteine -> L-Homocysteine + D-Ribose  (cytosol)

15. Sulfinoalanine decarboxylase (SALADC2), EC 4.1.1.15, 4.1.1.29
   L-Cysteate + H+ -> CO2 + Taurine  (cytosol)

16. O succinylhomoserine lyase  methanethiol (SHSL3), EC 4.2.99.9
   Methanethiol + O-Succinyl-L-homoserine -> H+ + L-Methionine + Succinate  (cytosol)
   Genes: k141_72_29

17. Tryptophanase  L cysteine (TRPAS1), EC 4.4.1.1, 4.4.1.28, 4.4.1.8
   L-Cysteine + H2O -> Hydrogen sulfide + Ammonium + Pyruvate  (cytosol)
   Genes: k141_86_5

18. 2 keto 4 methylthiobutyrate transamination (UNK5)
   2-keto-4-methylthiobutyrate + L-Aspartate -> L-Methionine + Oxaloacetate  (cytosol)
   Genes: k141_9_47